AGORA2 Bacillus cereus F: Reactions with no subsystem
Organism: Bacillus cereus F
25 reactions and 65 genes.

reaction | equation | compartment | EC | gene rule | PMID
ATPS4: ATP synthase (four protons for one ATP) | ADP [cytosol] + 4 H+ [extracellular space] + phosphate [cytosol] => ATP [cytosol] + H2O [cytosol] + 3 H+ [cytosol] | several | 3.6.3.14 | unknown gene and MW1_RS26655 and MW1_RS26635 and MW1_RS26640 and (MW1_RS23905 or MW1_RS26675 or MW1_RS16330 or MW1_RS04760) and unknown gene and MW1_RS26650 and unknown gene and (WP_000847211.1 or MW1_RS26630) | -
CYTBD: cytochrome oxidase bd (ubiquinol-8: 2 protons) | 2 H+ [cytosol] + 0.5 O2 [cytosol] + Ubiquinol-8 [cytosol] => H2O [cytosol] + 2 H+ [extracellular space] + Ubiquinone-8 [cytosol] | several | 1.10.3.14 | ((MW1_RS24045 or MW1_RS26210 or WP_001286198.1 or MW1_RS09740 or WP_000448882.1 or WP_000381964.1) and (MW1_RS09745 or MW1_RS26215 or MW1_RS19665 or MW1_RS24050)) or unknown genes and (WP_001053553.1 or MW1_RS22625)) or (unknown gene and MW1_RS09755 and MW1_RS09750 and unknown genes | -
CYTB_B3: menaquinol oxidase (7:2 protons) | 4 H+ [cytosol] + Menaquinol 7 [cytosol] + 0.5 O2 [cytosol] => H2O [cytosol] + 4 H+ [extracellular space] + Menaquinone 7 [cytosol] | several | 1.10.3.12 | MW1_RS03445 and MW1_RS03450 and MW1_RS03435 and MW1_RS03440 | -
CYOR3: Cytochrome-c reductase (menaquinol 7: 3 protons) | 2 Ferricytochrome c [cytosol] + H+ [cytosol] + Menaquinol 7 [cytosol] <=> 2 Ferrocytochrome C [cytosol] + 3 H+ [extracellular space] + Menaquinone 7 [cytosol] | several | 1.10.2.2 | MW1_RS07965 and MW1_RS07960 and MW1_RS07955 | -
CYO1b: cytochrome-c oxidase (2 protons) | 2 Ferrocytochrome C + 2 H+ + 0.5 O2 => 2 Ferricytochrome c + H2O | cytosol | 1.9.3.1 | MW1_RS19485 or MW1_RS19470 or MW1_RS19480 or MW1_RS19475 | -
CYOO3: cytochrome-c oxidase (H+/e- = 2) | 2 Ferrocytochrome C [cytosol] + 6 H+ [cytosol] + 0.5 O2 [cytosol] => 2 Ferricytochrome c [cytosol] + H2O [cytosol] + 4 H+ [extracellular space] | several | 1.9.3.1 | MW1_RS19475 and MW1_RS19480 and MW1_RS19470 and MW1_RS19485 | -
FDMO: FMNH2-dependent monooxygenase | Reduced FMN + Isethionic acid + O2 => FMN + glycolaldehyde + H2O + H+ + Sulfite | cytosol | 1.14.14.5 | MW1_RS14105 or WP_016717767.1 or WP_016716671.1 | -
FDMO2: FMNH2-dependent monooxygenase (methanesulfonate) | Reduced FMN + methanesulfonate + O2 => formaldehyde + FMN + H2O + H+ + Sulfite | cytosol | 1.14.14.34, 1.14.14.5, 1.14.14. | MW1_RS14105 or WP_016717767.1 or WP_016716671.1 | -
FDMO3: FMNH2-dependent monooxygenase (ethanesulfonate) | ethanesulfonate + Reduced FMN + O2 => Acetaldehyde + FMN + H2O + H+ + Sulfite | cytosol | - | WP_016717767.1 or WP_016716671.1 or MW1_RS14105 | -
FDMO4: FMNH2-dependent monooxygenase (butanesulfonate) | butanesulfonate + Reduced FMN + O2 => Butanal + FMN + H2O + H+ + Sulfite | cytosol | 1.14.14.5 | MW1_RS14105 or WP_016716671.1 or WP_016717767.1 | -
FDMO5: FMN-dependent monooxygenase (hexanesulfonate) | Reduced FMN + hexanesulfonate + O2 => FMN + H2O + H+ + hexanal + Sulfite | cytosol | - | WP_016717767.1 or WP_016716671.1 or MW1_RS14105 | -
FDMO6: FMNH2-dependent monooxygenase (sulfoacetate) | Reduced FMN + O2 + sulfoacetate => FMN + glyoxylate + H2O + H+ + Sulfite | cytosol | - | WP_016716671.1 or WP_016717767.1 or MW1_RS14105 | -
FE2DH: Fe2 NAD oxidoreductase | 2 Fe2+ + H+ + NAD+ <=> 2 Fe3+ + NADH | cytosol | - | MW1_RS25365 or MW1_RS10165 | -
bio1 | 0.0079397 10-Formyltetrahydrofolate + 0.0079397 2-Demethylmenaquinone 8 + 0.0079397 5-Methyltetrahydrofolate + 0.0079397 acyl carrier protein + 0.0018061 Peptidoglycan polymer (n subunits) + 0.0079397 Adenosylcobalamin + 0.0018061 Anteisoheptadecanoyllipoteichoic acid (n=24), linked, unsubstituted + 0.0018061 Anteisoheptadecanoyllipoteichoic acid (n=24), linked, N-acetyl-D-glucosamine + 0.0018061 Anteisoheptadecanoyllipoteichoic acid (n=24), linked, D-alanine substituted + 0.0018061 Anteisoheptadecanoyllipoteichoic acid (n=24), linked, glucose substituted + 0.26756 L-alanine + 0.0079397 S-Adenosyl-L-methionine + 0.1934 L-arginine + 0.14833 L-asparagine + 0.14833 L-aspartate + 41.2914 ATP + 0.0079397 calcium(2+) + 0.0079397 Chloride + 0.0085871 cardiolipin (tetraoctadecanoyl, n-C18:0) + 0.0085871 cardiolipin (14-methyl-hexadecanoyl, anteiso-C17) + 0.0085871 cardiolipin (15-methyl-hexadecanoyl, iso-C17) + 0.0079397 CoA + 0.0079397 Co2+ + 0.026124 CTP + 0.0079397 Cu2+ + 0.056954 L-cysteine + 0.017121 dATP + 0.0097564 dCTP + 0.0097564 dGTP + DNA replication + 0.017121 dTTP + 0.0079397 FAD + 0.0079397 Fe2+ + 0.0079397 Fe3+ + 0.261 L-glutamine + 0.261 L-glutamate + 0.40933 Glycine + 0.0018061 glycerol teichoic acid (n=45), linked, unsubstituted + 0.0018061 glycerol teichoic acid (n=45), linked, D-ala substituted + 0.0018061 glycerol teichoic acid (n=45), linked, glucose substituted + 0.0079397 Reduced glutathione + 0.042403 GTP + 41.257 H+ + 0.081948 L-histidine + 0.0018061 Isoheptadecanoyllipoteichoic acid (n=24), linked, unsubstituted + 0.0018061 Isoheptadecanoyllipoteichoic acid (n=24), linked, N-acetyl-D-glucosamine + 0.0018061 Isoheptadecanoyllipoteichoic acid (n=24), linked, D-alanine substituted + 0.0018061 Isoheptadecanoyllipoteichoic acid (n=24), linked, glucose substituted + 0.27043 L-isoleucine + 0.0079397 potassium + 0.34746 L-leucine + 0.3237 L-lysine + 0.1135 L-methionine + 0.0079397 magnesium + 0.0079397 Mn2+ + 0.0079397 Menaquinone 8 + 0.0079397 NAD+ + 0.0079397 NADP+ + 0.0085871 phosphatidylethanolamine (dioctadecanoyl, n-C18:0) + 0.0085871 Phosphatidylethanolamine (14-methyl-hexadecanoyl, anteiso-C17) + 0.0085871 Phosphatidylethanolamine (15-methyl-hexadecanoyl, iso-C17) + 0.0085871 Phosphatidylglycerol (dioctadecanoyl, n-C18:0) + 0.0085871 Phosphatidylglycerol (14-methyl-hexadecanoyl, anteiso-C17) + 0.0085871 Phosphatidylglycerol (15-methyl-hexadecanoyl, iso-C17) + 0.17619 L-phenylalanine + 0.0079397 Protoheme + 0.16103 L-proline + Protein biosynthesis + 0.0079397 Putrescine + 0.0079397 Pyridoxal 5-phosphate + 0.0079397 Ubiquinone-8 + 0.0079397 Riboflavin + RNA transcription + 0.21675 L-serine + 0.0079397 Siroheme + 0.0079397 sulfate + 0.0079397 Spermidine + 0.0018061 Stearoyllipoteichoic acid (n=24), linked, unsubstituted + 0.0018061 Stearoyllipoteichoic acid (n=24), linked, N-acetyl-D-glucosamine + 0.0018061 Stearoyllipoteichoic acid (n=24), linked, D-alanine substituted + 0.0018061 Stearoyllipoteichoic acid (n=24), linked, glucose substituted + 0.0018061 minor teichoic acid (acetylgalactosamine glucose phosphate, n=30) + 0.0079397 5,6,7,8-Tetrahydrofolate + 0.0079397 Thiamine diphosphate + 0.18684 L-threonine + 0.054496 L-tryptophan + 0.11104 L-tyrosine + 0.0018061 Undecaprenyl diphosphate + 0.001806 UDP-D-glucuronate + 0.028225 UTP + 0.30772 L-valine + 0.0079397 Zinc => 0.0072242 Peptidoglycan polymer (n-1 subunits) + 41.257 ADP + 0.0079397 apoprotein + Produced biomass + 0.0079397 Cobinamide + 0.0079397 5,6-Dimethylbenzimidazole + 45.354 H2O + 41.2491 phosphate + 0.1849 Diphosphate | cytosol | - | - | -
FLVRx: flavin reductase (NAD) | H+ + NADH + Riboflavin => NAD+ + Reduced riboflavin | cytosol | 1.5.1.36, 1.5.1.41 | MW1_RS20705 | -
FRDO: frdo | Reduced ferredoxin + NADP+ => Oxidized ferredoxin + H+ + NADPH | cytosol | 1.18.1.2 | WP_000829779.1 | -
HYD1: hydrogenase (ubiquinone-8: 2 protons) | Hydrogen [cytosol] + 2 H+ [cytosol] + Ubiquinone-8 [cytosol] => 2 H+ [extracellular space] + Ubiquinol-8 [cytosol] | several | 1.12.99.6 | (WP_001286198.1 or MW1_RS24045 or MW1_RS26210 or WP_000381964.1 or MW1_RS09740 or WP_000448882.1) and unknown genes | -
NADH5: NADH dehydrogenase (ubiquinone-8 ) | H+ + NADH + Ubiquinone-8 => NAD+ + Ubiquinol-8 | cytosol | 1.6.5.3 | (MW1_RS25460 or WP_016718806.1 or WP_000856615.1 or WP_016716909.1 or MW1_RS24745 or WP_000215900.1 or MW1_RS06600 or MW1_RS24680 or WP_016718409.1 or WP_000215901.1) or MW1_RS15150 | -
NADH6: NADH dehydrogenase (ubiquinone-8 & 3.5 protons) | 4.5 H+ [cytosol] + NADH [cytosol] + Ubiquinone-8 [cytosol] => 3.5 H+ [extracellular space] + NAD+ [cytosol] + Ubiquinol-8 [cytosol] | several | 1.6.5.3 | WP_016716912.1 or (MW1_RS26590 and MW1_RS26610 and MW1_RS26580 and unknown genes and MW1_RS26605 and MW1_RS26585 and unknown genes and MW1_RS26565 and MW1_RS26575 and MW1_RS26560 and MW1_RS26595 and MW1_RS26570) | -
NADH8: NADH dehydrogenase (demethylmenaquinone-8 & 2.8 protons) | 2-Demethylmenaquinone 8 [cytosol] + 3.8 H+ [cytosol] + NADH [cytosol] => 2-Demethylmenaquinol 8 [cytosol] + 2.8 H+ [extracellular space] + NAD+ [cytosol] | several | 1.6.5.3 | WP_016716912.1 | -
NADH9: NADH dehydrogenase (demethylmenaquinone-8 & 0 protons) | 2-Demethylmenaquinone 8 + H+ + NADH => 2-Demethylmenaquinol 8 + NAD+ | cytosol | 1.6.5.3 | (MW1_RS24745 or WP_000215900.1 or MW1_RS06600 or MW1_RS24680 or WP_000215901.1 or WP_016718409.1 or MW1_RS25460 or WP_016718806.1 or WP_000856615.1 or WP_016716909.1) or MW1_RS15150 | -
SNG3PQOR: sn-glycerol 3-phosphate:quinone oxidoreductase | Glycerol 3-phosphate + Chinone <=> Dihydroxyacetone phosphate + Hydroquinone | cytosol | - | WP_000672816.1 | -
CYTBD2: cytochrome oxidase bd (menaquinol-8: 2 protons) | 2 H+ [cytosol] + Menaquinol 8 [cytosol] + 0.5 O2 [cytosol] => H2O [cytosol] + 2 H+ [extracellular space] + Menaquinone 8 [cytosol] | several | 1.10.3.12 | (MW1_RS24045 or MW1_RS26210 or WP_001286198.1 or MW1_RS09740 or WP_000448882.1 or WP_000381964.1) or (MW1_RS19665 or MW1_RS09745 or MW1_RS26215 or MW1_RS24050) or (WP_001053553.1 or MW1_RS22625) | -
NADH10: NADH dehydrogenase (menaquinone-8 & 0 protons) | H+ + Menaquinone 8 + NADH => Menaquinol 8 + NAD+ | cytosol | 1.6.5.3 | (MW1_RS24745 or WP_016718409.1 or WP_000215901.1 or MW1_RS24680 or MW1_RS06600 or WP_000215900.1 or WP_016718806.1 or MW1_RS25460 or WP_016716909.1 or WP_000856615.1) or MW1_RS15150 | -
NADH7: NADH dehydrogenase (menaquinone-8 & 2 protons) | 3 H+ [cytosol] + Menaquinone 8 [cytosol] + NADH [cytosol] => 2 H+ [extracellular space] + Menaquinol 8 [cytosol] + NAD+ [cytosol] | several | 1.6.5.3 | WP_016716912.1 | -